Sulfur metabolism in Clostridium acetobutylicum DSM 1731
Subsystem of AGORA2 Clostridium acetobutylicum DSM 1731, a genome-scale metabolic model of Clostridium acetobutylicum DSM 1731, version 2.01. It holds 4 reactions and 8 genes.

- 3 Oxidized ferredoxin + 3 H2O + Hydrogen sulfide <=> 3 Reduced ferredoxin + 2 H+ + Sulfite in the cytosol. Sulfite reductase (ferredoxin) (EC 1.8.7.1), encoded by SMB_RS00515.
- AMP + FAD + 2 H+ + Sulfite <=> 5-adenylyl sulfate(2-) + FADH2 in the cytosol. AMP,sulfite:(FAD) oxidoreductase (EC 1.8.99.2), encoded by SMB_RS00565 and SMB_RS00570.
- ATP + GTP + H2O + sulfate => 5-adenylyl sulfate(2-) + GDP + phosphate + Diphosphate in the cytosol. Sulfate adenyltransferase (EC 2.7.7.4), encoded by SMB_RS00595 and cysD [SMB_RS00590].
- H+ + NADPH + Oxidized thioredoxin <=> NADP+ + Reduced thioredoxin in the cytosol. Thioredoxin reductase (EC 1.8.1.9), encoded by SMB_RS08010 or SMB_RS15770 or trxB [SMB_RS04585].